1122979.3 (emmamglass/bacterialvaginosis_interactions): Lipopolysaccharide biosynthesis
Organism: Prevotella amnii DSM 23384 = JCM 14753
18 reactions and 15 genes.
The model file names no subsystems; reactions are grouped by the subsystem or pathway that their identifiers have in BiGG, VMH, KEGG or MetaCyc, so a group may be only a fragment of its pathway.
The model names genes by KEGG entries, such as pje:CRM71_07180. These are probably homologs, not this organism's own genes.

1. Udp-2,3-Diacylglucosamine Pyrophosphatase (rxn20046_c), EC 3.6.1.54
   H2O + UDP-2,3-bis(3-hydroxytetradecanoyl)glucosamine => 2 H+ + UMP + Lipid X  (cytosol)
   Genes: pje:CRM71_07180

2. Udp-2,3-Bis(3-Hydroxytetradecanoyl)Glucosamine:2,3-Bis-(3-Hydroxytetradecanoyl)-Alpha-D-Glucosaminyl-1-Phosphate 2,3-Bis(3-Hydroxytetradecanoyl)-Glucosaminyltransferase (rxn03159_c), EC 2.4.1.182
   UDP-2,3-bis(3-hydroxytetradecanoyl)glucosamine + Lipid X <=> Lipid A disaccharide + UDP  (cytosol)
   Genes: pje:CRM71_06135

3. Lipid-A 4'-Kinase (rxn27286_c), EC 2.7.1.130
   ATP + Lipid A disaccharide <=> ADP + H+ + Lipid IV(A)  (cytosol)
   Genes: pje:CRM71_04145

4. Cmp-3-Deoxy-D-Manno-Oct-2-Ulosonate:Lipid Iva 3-Deoxy-D-Manno-Oct-2-Ulosonate Transferase (rxn03182_c), EC 2.4.99.12
   Lipid IV(A) + CMP-KDO <=> KDO-lipid IV(A) + CMP + H+  (cytosol)
   Genes: hor:Hore_18890 or pfus:ADJ77_04995

5. Cmp-3-Deoxy-D-Manno-Oct-2-Ulosonate:(Kdo)-Lipid Iva 3-Deoxy-D-Manno-Oct-2-Ulosonate Transferase (rxn03439_c), EC 2.4.99.13
   CMP-KDO + KDO-lipid IV(A) <=> kdo2-lipid iva + CMP + H+  (cytosol)
   Genes: hor:Hore_18890 or pfus:ADJ77_04995

6. LAUROYLACYLTRAN-RXN (rxn20026_c), EC 2.3.1.-, 2.3.1.241
   kdo2-lipid iva + Dodecanoyl-ACP <=> Lauroyl-KDO2-lipid IV(A) + ACP  (cytosol)
   Genes: pmz:HMPREF0659_A6393 or glo:Glov_2207

7. Endotoxin Synthesis (myristoyl transferase) (rxn06848_c), EC 2.3.1.-
   kdo2-lipid a + ACP <=> Lauroyl-KDO2-lipid IV(A) + Myristoyl-ACP  (cytosol)
   Genes: btrh:F543_17070

8. (3R)-3-Hydroxymyristoyl-[Acyl-Carrier Protein]:Udp-3-O-[(3R)-3-Hydroxymyristoyl]-Alpha-D-Glucosamine N-Acetyltransferase (rxn06723_c), EC 2.3.1.191
   UDP-2,3-bis(3-hydroxytetradecanoyl)glucosamine + ACP <=> UDP-3-O-(beta-hydroxymyristoyl)-D-glucosamine + HMA  (cytosol)
   Genes: pfus:ADJ77_02420

9. LpxC deacetylase (rxn31098_c), EC 3.5.1.108
   UDP-3-O-(beta-hydroxymyristoyl)-N-acetylglucosamine + H2O <=> Acetate + UDP-3-O-(beta-hydroxymyristoyl)-D-glucosamine  (cytosol)
   Genes: pdn:HMPREF9137_0004

10. (R)-3-Hydroxytetradecanoly-[Acyl-Carrier-Protein]:Udp-N-Acetyl-Glucosamine 3-O-(3-Hydroxytetradecanoyl)Transferase (rxn06729_c), EC 2.3.1.129
   UDP-N-acetylglucosamine + H+ + HMA <=> UDP-3-O-(beta-hydroxymyristoyl)-N-acetylglucosamine + ACP  (cytosol)
   Genes: pfus:ADJ77_02410

11. 2-Dehydro-3-deoxy-D-octonate-8-phosphate (rxn32365_c), EC 2.5.1.55, 4.1.2.16
   H2O + Phosphoenolpyruvate + D-Arabinose5-phosphate => Phosphate + 3-Deoxy-D-manno-octulosonate8-phosphate  (cytosol)
   Genes: pfus:ADJ77_03145

12. 3-Deoxy-Manno-Octulosonate-8-Phosphatase (rxn32076_c), EC 3.1.3.45
   3-Deoxy-D-manno-octulosonate8-phosphate + H2O => Phosphate + KDO  (cytosol)
   Genes: pit:PIN17_0317

13. CTP:3-deoxy-D-manno-octulosonate cytidylyltransferase (rxn02405_c), EC 2.7.7.38
   KDO + CTP => CMP-KDO + PPi + H+  (cytosol)
   Genes: lyj:FKV23_08795 or pmz:HMPREF0659_A6731

14. D-Glycero-Beta-D-Manno-Heptose-7-Phosphate Aldose-Ketose-Isomerase (rxn03917_c), EC 5.3.1.28
   Sedoheptulose7-phosphate <=> D-Glycero-D-manno-heptose7-phosphate  (cytosol)

15. Atp:D-Glycero-Beta-D-Manno-Heptose 7-Phosphate 1-Phosphotransferase (rxn03918_c), EC 2.7.1.167
   D-Glycero-D-manno-heptose7-phosphate + ATP <=> D-Glycero-D-manno-heptose1-7-bisphosphate + ADP + H+  (cytosol)

16. D-Glycero-Beta-D-Manno-Heptose 1,7-Bisphosphate 7-Phosphohydrolase (rxn03919_c), EC 3.1.3.82
   D-Glycero-D-manno-heptose1-7-bisphosphate + H2O <=> D-Glycero-D-manno-heptose1-phosphate + Phosphate  (cytosol)

17. Atp:D-Glycero-Beta-D-Manno-Heptose 1-Phosphate Adenylyltransferase (rxn03916_c), EC 2.7.7.70
   D-Glycero-D-manno-heptose1-phosphate + ATP => PPi + ADP-D-glycero-D-manno-heptose  (cytosol)

18. ADP-D-glycero-D-manno-heptose 6-epimerase (rxn03511_c), EC 5.1.3.20
   ADP-D-glycero-D-manno-heptose <=> ADP-L-glycero-D-manno-heptose  (cytosol)